A KEGG organism pathway
Organism: Pseudomonas sp. MT-1 (Prokaryotes > Bacteria > other Gammaproteobacteria > Pseudomonas)
The steps and any description are KEGG's general ones. This genome's genes are matched to them by orthology.

## Reaction sequence 1
1. D-Ribulose 5-phosphate <=> D-Arabinose 5-phosphate. D-Arabinose 5-phosphate <=> D-Ribulose 5-phosphate (R01530, EC 5.3.1.13). Catalysed by arabinose-5-phosphate isomerase: MT1_1256.
2. D-Arabinose 5-phosphate => 3-Deoxy-D-manno-octulosonate 8-phosphate. 3-Deoxy-D-manno-octulosonate 8-phosphate + Orthophosphate <=> Phosphoenolpyruvate + D-Arabinose 5-phosphate + H2O (R03254, EC 2.5.1.55). Catalysed by 2-dehydro-3-deoxyphosphooctonate aldolase (KDO 8-P synthase): MT1_3324.
3. 3-Deoxy-D-manno-octulosonate 8-phosphate => 3-Deoxy-D-manno-octulosonate. 3-Deoxy-D-manno-octulosonate 8-phosphate + H2O <=> 3-Deoxy-D-manno-octulosonate + Orthophosphate (R03350, EC 3.1.3.45). Catalysed by 3-deoxy-D-manno-octulosonate 8-phosphate phosphatase (KDO 8-P phosphatase): MT1_1255.
4. 3-Deoxy-D-manno-octulosonate => CMP-3-deoxy-D-manno-octulosonate. CTP + 3-Deoxy-D-manno-octulosonate <=> Diphosphate + CMP-3-deoxy-D-manno-octulosonate (R03351, EC 2.7.7.38). Catalysed by 3-deoxy-manno-octulosonate cytidylyltransferase (CMP-KDO synthetase): MT1_3246.

## Reaction sequence 2
1. D-Glucose 1-phosphate => dTDP-glucose. dTTP + D-Glucose 1-phosphate <=> Diphosphate + dTDP-glucose (R02328, EC 2.7.7.24). Catalysed by glucose-1-phosphate thymidylyltransferase: MT1_0488.
2. dTDP-glucose => dTDP-4-oxo-6-deoxy-D-glucose. dTDP-glucose <=> dTDP-4-oxo-6-deoxy-D-glucose + H2O (R06513, EC 4.2.1.46). Catalysed by dTDP-glucose 4,6-dehydratase: MT1_0489.
3. dTDP-4-oxo-6-deoxy-D-glucose <=> dTDP-4-dehydro-beta-L-rhamnose (R06514, EC 5.1.3.13). Catalysed by dTDP-4-dehydrorhamnose 3,5-epimerase: MT1_0487.
4. dTDP-4-dehydro-beta-L-rhamnose => dTDP-L-rhamnose. dTDP-L-rhamnose + NADP+ <=> dTDP-4-dehydro-beta-L-rhamnose + NADPH + H+ (R02777, EC 1.1.1.133). Catalysed by dTDP-4-dehydrorhamnose reductase: MT1_0486, MT1_1314, MT1_4099.

## Reaction sequence 3
1. UDP-N-acetyl-alpha-D-glucosamine => UDP-2-acetamido-2,6-dideoxy-beta-L-arabino-hexos-4-ulose. UDP-N-acetyl-alpha-D-glucosamine <=> UDP-2-acetamido-2,6-dideoxy-beta-L-arabino-hexos-4-ulose + H2O (R09697, EC 4.2.1.115). Catalysed by UDP-N-acetylglucosamine 4,6-dehydratase: MT1_2971.
2. UDP-2-acetamido-2,6-dideoxy-beta-L-arabino-hexos-4-ulose <=> UDP-2-acetamido-2,6-dideoxy-beta-L-lyxo-4-hexulose (R12553, EC 1.1.1.367). Catalysed by UDP-2-acetamido-2,6-beta-L-arabino-hexul-4-ose reductase: MT1_2970.
3. UDP-2-acetamido-2,6-dideoxy-beta-L-lyxo-4-hexulose => UDP-2-acetamido-2,6-dideoxy-beta-L-talose. UDP-2-acetamido-2,6-dideoxy-beta-L-lyxo-4-hexulose + NADPH + H+ <=> UDP-2-acetamido-2,6-dideoxy-beta-L-talose + NADP+ (R12552, EC 1.1.1.367). Catalysed by UDP-2-acetamido-2,6-beta-L-arabino-hexul-4-ose reductase: MT1_2970.
4. UDP-2-acetamido-2,6-dideoxy-beta-L-talose <=> UDP-N-acetyl-beta-L-fucosamine (R10676, EC 5.1.3.28). Catalysed by UDP-N-acetyl-L-fucosamine synthase: MT1_2969.

## Reaction sequence 4
1. UDP-N-acetyl-alpha-D-glucosamine => UDP-2-acetamido-4-dehydro-2,6-dideoxyglucose. UDP-N-acetyl-alpha-D-glucosamine <=> UDP-2-acetamido-4-dehydro-2,6-dideoxyglucose + H2O (R10266, EC 4.2.1.135). Catalysed by UDP-N-acetylglucosamine 4,6-dehydratase: MT1_2965.
2. UDP-2-acetamido-4-dehydro-2,6-dideoxyglucose => UDP-2-acetamido-2,6-dideoxy-alpha-D-glucose. UDP-2-acetamido-4-dehydro-2,6-dideoxyglucose + NADPH + H+ <=> UDP-2-acetamido-2,6-dideoxy-alpha-D-glucose + NADP+ (R12556, EC 1.1.1.426). Catalysed by UDP-N-acetyl-alpha-D-quinovosamine dehydrogenase: MT1_2967. Alternatively: UDP-2-acetamido-4-dehydro-2,6-dideoxyglucose + NADH + H+ <=> UDP-2-acetamido-2,6-dideoxy-alpha-D-glucose + NAD+ (R12760, EC 1.1.1.426). Catalysed by UDP-N-acetyl-alpha-D-quinovosamine dehydrogenase: MT1_2967.

## Reaction sequence 5
1. GDP-mannose => GDP-4-dehydro-6-deoxy-D-mannose. GDP-mannose <=> GDP-4-dehydro-6-deoxy-D-mannose + H2O (R00888, EC 4.2.1.47). Catalysed by GDPmannose 4,6-dehydratase: MT1_2830, MT1_3405.
2. GDP-4-dehydro-6-deoxy-D-mannose => GDP-6-deoxy-D-talose. GDP-6-deoxy-D-talose + NAD+ <=> GDP-4-dehydro-6-deoxy-D-mannose + NADH + H+ (R03396, EC 1.1.1.135). Catalysed by GDP-6-deoxy-D-talose 4-dehydrogenase: MT1_2831. Alternatively: GDP-6-deoxy-D-talose + NADP+ <=> GDP-4-dehydro-6-deoxy-D-mannose + NADPH + H+ (R03398, EC 1.1.1.135). Catalysed by GDP-6-deoxy-D-talose 4-dehydrogenase: MT1_2831.

## Reaction sequence 6 (genes listed for only part of it)
1. Sedoheptulose 7-phosphate <=> D-glycero-beta-D-manno-Heptose 7-phosphate (R05645, EC 5.3.1.28). Catalysed by D-sedoheptulose 7-phosphate isomerase: MT1_1292.
2. D-glycero-beta-D-manno-Heptose 7-phosphate => D-glycero-beta-D-manno-Heptose 1,7-bisphosphate. ATP + D-glycero-beta-D-manno-Heptose 7-phosphate <=> ADP + D-glycero-beta-D-manno-Heptose 1,7-bisphosphate (R05646, EC 2.7.1.167). Catalysed by D-beta-D-heptose 7-phosphate kinase / D-beta-D-heptose 1-phosphate adenosyltransferase: MT1_0902.
3. D-glycero-beta-D-manno-Heptose 1,7-bisphosphate => D-glycero-beta-D-manno-Heptose 1-phosphate. D-glycero-beta-D-manno-Heptose 1,7-bisphosphate + H2O <=> D-glycero-beta-D-manno-Heptose 1-phosphate + Orthophosphate (R05647, EC 3.1.3.82). Catalysed by D-glycero-D-manno-heptose 1,7-bisphosphate phosphatase: MT1_0291.
4. D-glycero-beta-D-manno-Heptose 1-phosphate => ADP-D-glycero-beta-D-manno-heptose. ATP + D-glycero-beta-D-manno-Heptose 1-phosphate <=> Diphosphate + ADP-D-glycero-beta-D-manno-heptose (R05644, EC 2.7.7.70). Catalysed by D-beta-D-heptose 7-phosphate kinase / D-beta-D-heptose 1-phosphate adenosyltransferase: MT1_0902.
5. ADP-D-glycero-beta-D-manno-heptose => ADP-L-glycero-beta-D-manno-heptose. Reaction R05176. No gene is listed for this step.

## Reaction sequence 7 (genes listed for only part of it)
1. Sedoheptulose 7-phosphate <=> D-glycero-alpha-D-manno-Heptose 7-phosphate (R09769, EC 5.3.1.28). Catalysed by D-sedoheptulose 7-phosphate isomerase: MT1_1292.
2. D-glycero-alpha-D-manno-Heptose 7-phosphate => D-glycero-alpha-D-manno-Heptose 1,7-bisphosphate. Reaction R09770. No gene is listed for this step.
3. D-glycero-alpha-D-manno-Heptose 1,7-bisphosphate => D-glycero-alpha-D-manno-Heptose 1-phosphate. D-glycero-alpha-D-manno-Heptose 1,7-bisphosphate + H2O <=> D-glycero-alpha-D-manno-Heptose 1-phosphate + Orthophosphate (R09771, EC 3.1.3.83). Catalysed by D-glycero-D-manno-heptose 1,7-bisphosphate phosphatase: MT1_0291.
4. D-glycero-alpha-D-manno-Heptose 1-phosphate => GDP-D-glycero-alpha-D-manno-heptose. Reaction R09772. No gene is listed for this step.

## Further reactions
  UDP-glucose => UDP-glucuronate. UDP-glucose + H2O + 2 NAD+ <=> UDP-glucuronate + 2 NADH + 2 H+ (R00286, EC 1.1.1.22). Catalysed by UDPglucose 6-dehydrogenase: MT1_3409.
  CDP-4-dehydro-6-deoxy-D-glucose => CDP-4-dehydro-3,6-dideoxy-D-glucose. CDP-4-dehydro-3,6-dideoxy-D-glucose + NAD+ + H2O <=> CDP-4-dehydro-6-deoxy-D-glucose + NADH + H+ (R03391, EC 1.17.1.1). Catalysed by CDP-4-dehydro-6-deoxyglucose reductase, E3: MT1_4240.
  CDP-4-dehydro-6-deoxy-D-glucose => CDP-4-dehydro-3,6-dideoxy-D-glucose. CDP-4-dehydro-3,6-dideoxy-D-glucose + NADP+ + H2O <=> CDP-4-dehydro-6-deoxy-D-glucose + NADPH + H+ (R03392, EC 1.17.1.1). Catalysed by CDP-4-dehydro-6-deoxyglucose reductase, E3: MT1_4240.
  GDP-4-dehydro-6-deoxy-D-mannose => GDP-L-fucose. GDP-L-fucose + NADP+ <=> GDP-4-dehydro-6-deoxy-D-mannose + NADPH + H+ (R05692, EC 1.1.1.271). Catalysed by GDP-L-fucose synthase: MT1_3404.
  D-Mannose 1-phosphate <=> GDP-mannose. GTP + D-Mannose 1-phosphate <=> Diphosphate + GDP-mannose (R00885, EC 2.7.7.13). Catalysed by mannose-1-phosphate guanylyltransferase / mannose-6-phosphate isomerase: MT1_3581.
  D-Glucose 1-phosphate <=> UDP-glucose. UTP + D-Glucose 1-phosphate <=> Diphosphate + UDP-glucose (R00289, EC 2.7.7.9). Catalysed by UTP--glucose-1-phosphate uridylyltransferase: MT1_2454.
  N-Acetyl-alpha-D-glucosamine 1-phosphate => UDP-N-acetyl-alpha-D-glucosamine. UTP + N-Acetyl-alpha-D-glucosamine 1-phosphate <=> Diphosphate + UDP-N-acetyl-alpha-D-glucosamine (R00416, EC 2.7.7.23). Catalysed by bifunctional UDP-N-acetylglucosamine pyrophosphorylase / glucosamine-1-phosphate N-acetyltransferase: MT1_0314.

This pathway is O-Antigen nucleotide sugar biosynthesis - Pseudomonas sp. MT-1.
KEGG pathway psmt00541
Class: Metabolism > Glycan biosynthesis and metabolism

## Modules complete in this genome
  CMP-KDO biosynthesis, ribulose-5P => CMP-KDO (M00063)
  dTDP-L-Rha biosynthesis, Glc-1P => dTDP-L-Rha (M00793)
  UDP-L-FucNAc biosynthesis, UDP-GlcNAc => UDP-L-FucNAc (M00923)
  GDP-L-Fuc biosynthesis, GDP-Man => GDP-L-Fuc (M01016)
  UDP-QuiNAc biosynthesis, UDP-GlcNAc => UDP-QuiNAc (M01009)
  GDP-6-deoxy-Tal biosynthesis, GDP-Man => GDP-6-deoxy-Tal (M01019)
